nicotinate degradation III in Clostridiales bacterium
Subsystem of Generated by homology with MetaCyc database (JunGeng/Microbiota-D3), a genome-scale metabolic model of Clostridiales bacterium. It holds 4 reactions and 6 genes.

reaction | equation | compartment | EC | gene rule | PMID
DIMETHYLMALEATE-HYDRATASE-RXN: dimethylmaleate hydratase | (2R,3S)-2,3-dimethylmalate <-> dimethylmaleate + H2O | system | 4.2.1.85 | WP_008726410.1 or WP_008726411.1 | -
23-DIMETHYLMALATE-LYASE-RXN: 2,3-dimethylmalate lyase | (2R,3S)-2,3-dimethylmalate -> propanoate + pyruvate | system | 4.1.3.32 | WP_008726412.1 | -
1.1.1.291-RXN: 2-(hydroxymethyl)glutarate dehydrogenase | (S)-2-formylglutarate + NADH + H+ -> (S)-2-hydroxymethylglutarate + NAD+ | system | 1.1.1.291 | WP_040381293.1 | -
METHYLITACONATE-DELTA-ISOMERASE-RXN: 3-methylitaconate Delta-isomerase | (R)-3-methylitaconate -> dimethylmaleate | system | 5.3.3.6 | WP_008719115.1 or WP_008726413.1 | -